Exopolysaccharide biosynthesis - Calothrix sp. PCC 7507
KEGG pathway calo00543
Organism: Calothrix sp. PCC 7507 (Prokaryotes > Bacteria > Cyanobacteriota > Calothrix)
Genes are placed on KEGG's reference pathway by orthology. The organism may not use every step.
Class: Metabolism > Glycan biosynthesis and metabolism

Extracellular polysaccharides or exopolysaccharides (EPS) are diverse macromolecules synthesized by microorganisms and secreted into the surrounding environment. Major parts of biofilms for bacterial communities are formed by exopolysaccharides, such as colonic acid, alginate, Psl polysaccharide, poly-N-acetyl-glucosamine and vibrio polysaccharide. Other examples of EPSs include amylovoran and stewartan in plant-pathogenic bacteria, as well as industrially used xanthan.

Genes:
- Cal7507_3553: glycosyl transferase group 1 [K03208]
- Cal7507_0358: putative colanic acid biosynthesis acetyltransferase WcaF [K03818; EC 2.3.1.-]
- Cal7507_6024: putative colanic acid biosynthesis acetyltransferase WcaF [K03818; EC 2.3.1.-]
- Cal7507_1100: glycosyl transferase family 4 [K02851; EC 2.7.8.33, 2.7.8.35]
- Cal7507_3783: glycosyl transferase family 4 [K02851; EC 2.7.8.33, 2.7.8.35]
- Cal7507_5287: membrane bound O-acyl transferase MBOAT family protein [K19294]
- Cal7507_0059: serine O-acetyltransferase [K00640; EC 2.3.1.30]
- Cal7507_1382: serine O-acetyltransferase [K00640; EC 2.3.1.30]
- Cal7507_2260: serine acetyltransferase [K00640; EC 2.3.1.30]
- Cal7507_3238: serine O-acetyltransferase [K00640; EC 2.3.1.30]
- Cal7507_5318: transferase hexapeptide repeat containing protein [K00640; EC 2.3.1.30]
- Cal7507_2135: glycosyl transferase group 1 [K13658; EC 2.4.1.251]
